Phenylobacterium-zucineum (paromita98/RECONSTRUCTION-OF-GENOME-SCALE-METABOLIC-MODEL): reductive glycine pathway of autotrophic CO2 fixation
Organism: Phenylobacterium zucineum
10 reactions and 7 genes.

- ATP + CoA + Acetate -> H+ + AMP + PPi + Acetyl-CoA in the cytosol. Acetate:CoA ligase (AMP-forming) (EC 6.2.1.1), encoded by NC_011144_1_3239391_3241313 or NC_011144_1_3860607_3862535.
- CO2 + H+ + Acetyl-CoA + 2 Reducedferredoxin <-> Pyruvate + CoA + 2 Oxidizedferredoxin in the cytosol. pyruvate ferredoxin oxidoreductase (EC 1.2.7.1), encoded by NC_011143_1_150531_147004.
- Pyruvate + 2 H+ + CoA + FMN -> CO2 + Acetyl-CoA + FMNH2 in the cytosol. PDH2 (EC 1.2.7.1, 1.2.7.2), encoded by NC_011143_1_150531_147004.
- CoA + 2-Oxobutyrate + 2 Oxidizedferredoxin -> CO2 + H+ + Propionyl-CoA + 2 Reducedferredoxin in the cytosol. 2-oxobutanoate:ferredoxin 2-oxidoreductase (CoA-propionylating) (EC 1.2.7.1, 1.2.7.2), encoded by NC_011143_1_152182_150575.
- ATP + Acetate <-> ADP + Acetylphosphate in the cytosol. ATP:acetate phosphotransferase (EC 2.7.2.1), encoded by NC_011143_1_244993_243869 or NC_011143_1_86278_85400.
- ATP + Acetate -> PPi + Acetyl adenylate in the cytosol. ATP:acetate adenylyltransferase (EC 6.2.1.1), encoded by NC_011144_1_3239391_3241313 or NC_011144_1_3860607_3862535.
- CoA + Acetyl adenylate -> H+ + AMP + Acetyl-CoA in the cytosol. acetyl adenylate:CoA acetyltransferase (EC 6.2.1.1), encoded by NC_011144_1_3239391_3241313 or NC_011144_1_3860607_3862535.
- ATP + Formate + Tetrahydrofolate -> ADP + Phosphate + 10-Formyltetrahydrofolate in the cytosol. Formate:tetrahydrofolate ligase (ADP-forming) (EC 6.3.4.3), no gene assigned.
- H2O + 5-10-Methenyltetrahydrofolate <-> H+ + 10-Formyltetrahydrofolate in the cytosol. 5,10-Methenyltetrahydrofolate 5-hydrolase(decyclizing) (EC 3.5.4.9), encoded by NC_011144_1_2278064_2277186.
- NADP + 5-10-Methylenetetrahydrofolate <-> NADPH + 5-10-Methenyltetrahydrofolate in the cytosol. 5,10-methylenetetrahydrofolate:NADP+ oxidoreductase (EC 1.5.1.5), encoded by NC_011144_1_2278064_2277186.